Cardiolipin Biosynthesis CL(i-14:0/a-13:0/a-15:0/i-17:0)[rac] (PW573447)

Organism: Bos taurus
Category: Metabolic
Propagated by homology from PW364225

Reactions among these elements:
1. Dihydroxyacetone phosphate + NADH => Glycerol 3-phosphate + NAD; enzyme: Glycerol-3-phosphate dehydrogenase [NAD(+)], cytoplasmic (GPD1)
2. Isotetradecanoyl-CoA + Glycerol 3-phosphate => Coenzyme A + LysoPA(i-14:0/0:0); enzyme: Glycerol-3-phosphate acyltransferase
3. LysoPA(i-14:0/0:0) + Anteisotridecanoyl-CoA => PA(i-14:0/a-13:0) + Coenzyme A; enzyme: 1-Acyl-sn-glycerol-3-phosphate acyltransferase epsilon
4. Cytidine triphosphate + PA(i-14:0/a-13:0) => Pyrophosphate + CDP-DG(i-14:0/a-13:0); enzyme: Phosphatidate cytidylyltransferase 2
5. CDP-DG(i-14:0/a-13:0) + Glycerol 3-phosphate => PGP(i-14:0/a-13:0) + Cytidine monophosphate; enzyme: CDP-diacylglycerol--glycerol-3-phosphate 3-phosphatidyltransferase, mitochondrial

Proteins:
Glycerol-3-phosphate dehydrogenase [NAD(+)], cytoplasmic (GPD1, Q5EA88); Glycerol-3-phosphate dehydrogenase [NAD(+)], cytoplasmic (GPD1, Q2HJE6); Phosphatidate cytidylyltransferase 2 (CDS2, A0JNC1); CDP-diacylglycerol--glycerol-3-phosphate 3-phosphatidyltransferase, mitochondrial (PGS1, Q2KJ28); Glycerol-3-phosphate acyltransferase; 1-Acyl-sn-glycerol-3-phosphate acyltransferase epsilon; Phosphatidylglycerophosphatase and protein-tyrosine phosphatase 1; Cardiolipin synthase

Genes in the diagram:
GPAM, AGPAT4, PTPMT1, CRLS1

Metabolites:
Anteisotridecanoyl-CoA; CDP-DG(a-15:0/i-17:0); CDP-DG(i-14:0/a-13:0); Coenzyme A; Cytidine monophosphate; Cytidine triphosphate; Dihydroxyacetone phosphate; Glycerol 3-phosphate; Hydrogen Ion; Isotetradecanoyl-CoA; LysoPA(i-14:0/0:0); NAD; NADH; PA(i-14:0/a-13:0); PG(16:0/16:0); PGP(i-14:0/a-13:0); Phosphate; Pyrophosphate; Water

Summary:
Cardiolipin (CL) is an important component of the inner mitochondrial membrane where it constitutes about 20% of the total lipid composition. It is essential for the optimal function of numerous enzymes that are involved in mitochondrial energy metabolism (Wikipedia). Cardiolipin biosynthesis occurs mainly in the mitochondria, but there also exists an alternative synthesis route for CDP-diacylglycerol that takes place in the endoplasmic reticulum. This second route may supplement this pathway. All membrane-localized enzymes are coloured dark green in the image. First, dihydroxyacetone phosphate (or glycerone phosphate) from glycolysis is used by the cytosolic enzyme glycerol-3-phosphate dehydrogenase [NAD(+)] to synthesize sn-glycerol 3-phosphate. Second, the mitochondrial outer membrane enzyme glycerol-3-phosphate acyltransferase esterifies an acyl-group to the sn-1 position of sn-glycerol 3-phosphate to form 1-acyl-sn-glycerol 3-phosphate (lysophosphatidic acid or LPA). Third, the enzyme 1-acyl-sn-glycerol-3-phosphate acyltransferase converts LPA into phosphatidic acid (PA or 1,2-diacyl-sn-glycerol 3-phosphate) by esterifying an acyl-group to the sn-2 position of the glycerol backbone. PA is then transferred to the inner mitochondrial membrane to continue cardiolipin synthesis. Fourth, magnesium-dependent phosphatidate cytidylyltransferase catalyzes the conversion of PA into CDP-diacylglycerol. Fifth, CDP-diacylglycerol--glycerol-3-phosphate 3-phosphatidyltransferase synthesizes phosphatidylglycerophosphate (PGP). Sixth, phosphatidylglycerophosphatase and protein-tyrosine phosphatase dephosphorylates PGP to form phosphatidylglycerol (PG). Last, cardiolipin synthase catalyzes the synthesis of cardiolipin by transferring a phosphatidyl group from a second CDP-diacylglycerol to PG. It requires a divalent metal cation cofactor.